One subsystem of AGORA 1.03 Streptococcus intermedius JTH08, a genome-scale metabolic model of Streptococcus intermedius JTH08: 12 reactions and 15 genes.

1. 3-deoxy-D-arabino-heptulosonate 7-phosphate synthetase, EC 2.5.1.54
   D-Erythrose 4-phosphate + H2O + Phosphoenolpyruvate → 2-Dehydro-3-deoxy-D-arabino-heptonate 7-phosphate + phosphate  (cytosol)
   Genes: g.27005.CDS.1762 and unknown genes

2. 3-dehydroquinate synthase, EC 4.2.3.4
   2-Dehydro-3-deoxy-D-arabino-heptonate 7-phosphate → 3-Dehydroquinate + phosphate  (cytosol)
   Genes: g.27005.CDS.215

3. 3-dehydroquinate dehydratase, irreversible, EC 4.2.1.10
   3-Dehydroquinate → 3-Dehydroshikimate + H2O  (cytosol)
   Genes: g.27005.CDS.596

4. shikimate dehydrogenase, EC 1.1.1.25, 1.1.1.282
   3-Dehydroshikimate + H+ + NADPH ⇌ NADP+ + Shikimate  (cytosol)
   Genes: g.27005.CDS.353

5. shikimate kinase, EC 2.7.1.71
   ATP + Shikimate → ADP + H+ + Shikimate 5-phosphate  (cytosol)
   Genes: 591365.3.peg.693

6. 3-phosphoshikimate 1-carboxyvinyltransferase, EC 2.5.1.19
   Phosphoenolpyruvate + Shikimate 5-phosphate ⇌ 5-O-(1-Carboxyvinyl)-3-phosphoshikimate + phosphate  (cytosol)
   Genes: 591365.3.peg.692

7. chorismate synthase, EC 4.2.3.5
   5-O-(1-Carboxyvinyl)-3-phosphoshikimate → chorismate + phosphate  (cytosol)
   Genes: 591365.3.peg.687

8. chorismate mutase, EC 5.4.99.5
   chorismate → Prephenate  (cytosol)
   Genes: 591365.3.peg.782

9. L-arogenate:2-oxoglutarate aminotransferase
   L-Arogenate + Oxaloacetate ⇌ L-aspartate(1-) + Prephenate  (cytosol)
   Genes: 591365.3.peg.21 or 591365.3.peg.471 or 591365.3.peg.472 or 591365.3.peg.895

10. prephenate dehydratase, EC 4.2.1.51, 4.2.1.91
   H+ + Prephenate → CO2 + H2O + keto-phenylpyruvate  (cytosol)
   Genes: 591365.3.peg.694

11. Phenylalanine Transaminase, EC 2.6.1.1, 2.6.1.5, 2.6.1.57
   2-Oxoglutarate + L-phenylalanine ⇌ L-glutamate(1-) + keto-phenylpyruvate  (cytosol)
   Genes: g.27005.CDS.842

12. L-Phenylalanine Carboxy-Lyase, EC 4.1.1.28, 4.1.1.53
   H+ + L-phenylalanine → CO2 + 2-phenylethanaminium  (cytosol)
   Genes: g.27005.CDS.263

Genes: 591365.3.peg.782, 591365.3.peg.687, g.27005.CDS.1762, g.27005.CDS.215, g.27005.CDS.596, 591365.3.peg.21, 591365.3.peg.471, 591365.3.peg.472, 591365.3.peg.895, g.27005.CDS.842, g.27005.CDS.263, 591365.3.peg.694, 591365.3.peg.692, g.27005.CDS.353, 591365.3.peg.693

Subsystem: Phenylalanine metabolism